universe_draft (cdanielmachado/carveme): Glycolysis / Gluconeogenesis
Organism: an organism or community that the file does not name
78 reactions.
The model file names no subsystems; reactions are grouped by the subsystem or pathway that their identifiers have in BiGG, VMH, KEGG or MetaCyc, so a group may be only a fragment of its pathway.

- H2O + Salicin 6-phosphate <-> D-Glucose 6-phosphate + 2-(Hydroxymethyl)phenol in the cytosol. 6-phospho-beta-glucosidase (EC 3.2.1.86), no gene assigned.
- D-Glucose 6-phosphate + H2O <-> D-Glucose + Phosphate in the cytosol. Glucose-6-phosphate phosphatase (EC 3.1.3.9), no gene assigned.
- D-Glucose 1-phosphate + H2O <-> D-Glucose + Phosphate in the cytosol. Glucose-1-phosphatase (EC 3.1.3.10), no gene assigned.
- D-Glucose (glc__bD_c) <-> D-Glucose (glc__D_c) in the cytosol. Aldose 1-epimerase (glucose), no gene assigned.
- ADP + D-Glucose <-> AMP + D-Glucose 6-phosphate + H+ in the cytosol. GK  adp (EC 2.7.1.147), no gene assigned.
- ATP + D-Glucose <-> ADP + D-Glucose 6-phosphate + H+ in the cytosol. Hexokinase (D-glucose:ATP) (EC 2.7.1.2), no gene assigned.
- D-Glucose 6-phosphate <-> D-Fructose 6-phosphate in the cytosol. Glucose-6-phosphate isomerase (EC 5.3.1.9), no gene assigned.
- D-Fructose 6-phosphate <-> Dihydroxyacetone + Glyceraldehyde 3-phosphate in the cytosol. Fructose 6-phosphate aldolase (EC 4.1.2), no gene assigned.
- D-Fructose 1,6-bisphosphate <-> Dihydroxyacetone phosphate + Glyceraldehyde 3-phosphate in the cytosol. Fructose-bisphosphate aldolase (EC 4.1.2.13), no gene assigned.
- Glycerol 3-phosphate [cytosol] + Flavin adenine dinucleotide oxidized [mitochondria] <-> Dihydroxyacetone phosphate [cytosol] + Flavin adenine dinucleotide reduced [mitochondria]. Glycerol-3-phosphate dehydrogenase (FAD), mitochondrial (EC 1.1.99.5), no gene assigned.
- Dihydroxyacetone phosphate <-> Glyceraldehyde 3-phosphate in the cytosol. Triose-phosphate isomerase (EC 5.3.1.1), no gene assigned.
- Glyceraldehyde 3-phosphate + Nicotinamide adenine dinucleotide + Phosphate <-> 3-Phospho-D-glyceroyl phosphate + H+ + Nicotinamide adenine dinucleotide - reduced in the cytosol. Glyceraldehyde-3-phosphate dehydrogenase (EC 1.2.1.59), no gene assigned.
- 3-Phospho-D-glyceroyl phosphate + H2O <-> 3-Phospho-D-glycerate + H+ + Phosphate in the cytosol. Acylphosphatase (EC 3.6.1.7), no gene assigned.
- H2O + 2 3 Disphospho D glycerate <-> 3-Phospho-D-glycerate + Phosphate in the cytosol. Diphosphoglycerate phosphatase, no gene assigned.
- 3-Phospho-D-glycerate + ATP <-> 3-Phospho-D-glyceroyl phosphate + ADP in the cytosol. Phosphoglycerate kinase (EC 2.7.2.3), no gene assigned.
- 3-Phospho-D-glyceroyl phosphate <-> H+ + 2 3 Disphospho D glycerate in the cytosol. Diphosphoglyceromutase (EC 5.4.2.4), no gene assigned.
- 3-Phospho-D-glyceroyl phosphate + H+ + Nicotinamide adenine dinucleotide phosphate - reduced <-> Glyceraldehyde 3-phosphate + Nicotinamide adenine dinucleotide phosphate + Phosphate in the cytosol. Glyceraldehyde-3-phosphate dehydrogenase (NAD(P)+) (phosphorylating) (EC 1.2.1.59), no gene assigned.
- D-Glycerate 2-phosphate <-> 3-Phospho-D-glycerate in the cytosol. Phosphoglycerate mutase (EC 5.4.2.12), no gene assigned.
- D-Fructose 1,6-bisphosphate + H2O <-> D-Fructose 6-phosphate + Phosphate in the cytosol. Fructose-bisphosphatase (EC 3.1.3.11), no gene assigned.
- Beta D glucose 6 phosphate <-> D-Fructose 6-phosphate in the cytosol. Glucose 6 phosphate isomerase (EC 5.3.1.9), no gene assigned.
- ATP + D-Fructose 6-phosphate <-> ADP + D-Fructose 1,6-bisphosphate + H+ in the cytosol. Phosphofructokinase (EC 2.7.1.11), no gene assigned.
- ADP + D-Fructose 6-phosphate <-> AMP + D-Fructose 1,6-bisphosphate + H+ in the cytosol. PFK  adp (EC 2.7.1.146), no gene assigned.
- D-Fructose 6-phosphate + Diphosphate <-> D-Fructose 1,6-bisphosphate + H+ + Phosphate in the cytosol. Phosphofructokinase (ppi-dependent (EC 2.7.1.90), no gene assigned.
- D-Glucose + ITP <-> D-Glucose 6-phosphate + H+ + IDP in the cytosol. Glycolysis / Glyconeogenesis EC:2.7.1.1, no gene assigned.
- DATP + D-Glucose <-> DADP + D-Glucose 6-phosphate + H+ in the cytosol. Glycolysis / Glyconeogenesis EC:2.7.1.1 (EC 2.7.1.2), no gene assigned.
- Alpha-D-glucose <-> D-Glucose in the cytosol. Aldose 1-epimerase (EC 5.1.3.3), no gene assigned.
- ATP + D-Glucose <-> ADP + H+ + Beta D glucose 6 phosphate in the cytosol. Glucokinase, no gene assigned.
- Alpha-D-glucose 6 phosphate <-> Beta D glucose 6 phosphate in the cytosol. Glucose-6-phosphate isomerase (EC 5.3.1.9), no gene assigned.
- Beta D glucose 6 phosphate <-> Beta-D-Fructose 6-phosphate in the cytosol. Glucose-6-phosphate isomerase (g6p-B) (EC 5.3.1.9), no gene assigned.
- Alpha-D-glucose 6 phosphate <-> Beta-D-Fructose 6-phosphate in the cytosol. Glucose-6-phosphate isomerase (g6p-A) (EC 5.3.1.9), no gene assigned.
- Ethanol + Nicotinamide adenine dinucleotide phosphate <-> Acetaldehyde + H+ + Nicotinamide adenine dinucleotide phosphate - reduced in the cytosol. Alcohol dehydrogenase (ethanol, NADP) (EC 1.1.1.1, 1.1.1.184, 1.1.1.2), no gene assigned.
- Ethanol + H+ + Nicotinamide adenine dinucleotide phosphate - reduced + O2 <-> Acetaldehyde + 2 H2O + Nicotinamide adenine dinucleotide phosphate in the cytosol. Ethanol monooxygenase, no gene assigned.
- Ethanol + PQQ (Pyrroloquinoline-quinone) oxidized form <-> H+ + Acetaldehyde + PQQ (pyrroloquinoline-quinone) reduced form in the peroxisome/glyoxysome. Alcohol dehydrogenase, no gene assigned.
- Hydrogen peroxide + Ethanol <-> 2 H2O + Acetaldehyde in the peroxisome/glyoxysome. Catalase A, peroxisomal (ethanol) (EC 1.11.1.6), no gene assigned.
- H+ + PQQ (Pyrroloquinoline-quinone) oxidized form <-> PQQ (pyrroloquinoline-quinone) reduced form in the peroxisome/glyoxysome. Pyrroloquinoline-quinone maintenance, no gene assigned.
- Acetaldehyde + H2O + Nicotinamide adenine dinucleotide <-> Acetate + 2 H+ + Nicotinamide adenine dinucleotide - reduced in the mitochondria. Aldehyde dehydrogenase  acetylaldehyde  NAD   mitochondrial (EC 1.2.1.5), no gene assigned.
- D-Glycerate 2-phosphate <-> H2O + Phosphoenolpyruvate in the cytosol. Enolase (EC 4.2.1.11), no gene assigned.
- GTP + Oxaloacetate <-> CO2 + GDP + Phosphoenolpyruvate in the cytosol. PEPCK re (EC 4.1.1.32), no gene assigned.
- ATP + H2O + Pyruvate <-> AMP + 2 H+ + Phosphoenolpyruvate + Phosphate in the cytosol. Phosphoenolpyruvate synthase (EC 2.7.9.2), no gene assigned.
- ADP + H+ + Phosphoenolpyruvate <-> ATP + Pyruvate in the cytosol. Pyruvate kinase (EC 2.7.1.40), no gene assigned.
- L-Lactate + Nicotinamide adenine dinucleotide <-> H+ + Nicotinamide adenine dinucleotide - reduced + Pyruvate in the cytosol. L-lactate dehydrogenase (EC 1.1.1.27), no gene assigned.
- Coenzyme A + Nicotinamide adenine dinucleotide + Pyruvate <-> Acetyl-CoA + CO2 + Nicotinamide adenine dinucleotide - reduced in the cytosol. Pyruvate dehydrogenase (EC 2.3.1.12), no gene assigned.
- Coenzyme A + Pyruvate + 2 Oxidized ferredoxin <-> Acetyl-CoA + CO2 + H+ + 2 Reduced ferredoxin in the cytosol. Pyruvate-ferredoxin oxidoreductase (EC 1.2.7.1, 1.2.7.11), no gene assigned.
- Beta-D-Fructose 1,6-bisphosphate <-> Dihydroxyacetone phosphate + Glyceraldehyde 3-phosphate in the flagellum. Fructose-bisphosphate aldolase, flagellar (EC 4.1.2.13), no gene assigned.
- Glyceraldehyde 3-phosphate + Nicotinamide adenine dinucleotide + Phosphate <-> 3-Phospho-D-glyceroyl phosphate + H+ + Nicotinamide adenine dinucleotide - reduced in the flagellum. Glyceraldehyde-3-phosphate dehydrogenase (NAD). flagellar (EC 1.2.1.59), no gene assigned.
- Beta-D-Fructose 1,6-bisphosphate <-> Dihydroxyacetone phosphate + Glyceraldehyde 3-phosphate in the mitochondria. Fructose-bisphosphate aldolase, mitochondria (EC 4.1.2.13), no gene assigned.
- Nicotinamide adenine dinucleotide + Phosphate + Glyceraldehyde 3-phosphate <-> H+ + Nicotinamide adenine dinucleotide - reduced + 3-Phospho-D-glyceroyl phosphate in the mitochondria. Glyceraldehyde 3-phosphate dehydrogenase (NAD), mitochondria (EC 1.2.1.59), no gene assigned.
- D-Glucose 1-phosphate + H2O <-> D-Glucose + Phosphate in the periplasm. Glucose-1-phosphatase (EC 3.1.3.10), no gene assigned.
- Nicotinamide adenine dinucleotide + Dihydrolipolprotein <-> H+ + Nicotinamide adenine dinucleotide - reduced + Lipoylprotein in the cytosol. Glycine-cleavage complex (EC 1.8.1.4), no gene assigned.
- ATP + Alpha-D-glucose <-> ADP + H+ + Alpha-D-glucose 6 phosphate in the cytosol. Glucokinase/hexokinase (glc-A) (EC 2.7.1.2), no gene assigned.
- D-Glucose 1-phosphate <-> Alpha-D-glucose 6 phosphate in the cytosol. Phosphoglucomutase (EC 5.4.2.5), no gene assigned.
- ATP + Alpha-D-glucose <-> ADP + Alpha-D-glucose 6 phosphate + H+ in the chloroplast. Glucokinase/hexokinase, chloroplast (glc-A) (EC 2.7.1.2), no gene assigned.
- Alpha-D-glucose 6 phosphate <-> Beta D glucose 6 phosphate in the chloroplast. Glucose-6-phosphate isomerase, chloroplast (EC 5.3.1.9), no gene assigned.
- ATP + D-Glucose <-> ADP + Beta D glucose 6 phosphate + H+ in the chloroplast. Glucokinase/hexokinase, chloroplast (glc-B), no gene assigned.
- Beta D glucose 6 phosphate <-> Beta-D-Fructose 6-phosphate in the chloroplast. Glucose-6-phosphate isomerase, chloroplast (g6p-B) (EC 5.3.1.9), no gene assigned.
- ATP + Beta-D-Fructose 6-phosphate <-> ADP + Beta-D-Fructose 1,6-bisphosphate + H+ in the chloroplast. Phosphofructokinase (EC 2.7.1.11), no gene assigned.
- Beta-D-Fructose 1,6-bisphosphate <-> Dihydroxyacetone phosphate + Glyceraldehyde 3-phosphate in the chloroplast. Fructose-bisphosphate aldolase (EC 4.1.2.13), no gene assigned.
- Glyceraldehyde 3-phosphate + Nicotinamide adenine dinucleotide + Phosphate <-> 3-Phospho-D-glyceroyl phosphate + H+ + Nicotinamide adenine dinucleotide - reduced in the chloroplast. Glyceraldehyde 3-phosphate dehydrogenase (NAD) (EC 1.2.1.59), no gene assigned.
- 3-Phospho-D-glyceroyl phosphate + H2O <-> 3-Phospho-D-glycerate + H+ + Phosphate in the chloroplast. Acylphosphatase, chloroplast (EC 3.6.1.7), no gene assigned.
- Alpha-D-glucose 6 phosphate <-> Beta-D-Fructose 6-phosphate in the chloroplast. Glucose-6-phosphate isomerase, chloroplast (g6p-A) (EC 5.3.1.9), no gene assigned.
- D-Glucose 1-phosphate <-> Alpha-D-glucose 6 phosphate in the chloroplast. Phosphoglucomutase, chloroplast (EC 5.4.2.5), no gene assigned.
- L-Malate + Nicotinamide adenine dinucleotide <-> H+ + Nicotinamide adenine dinucleotide - reduced + Oxaloacetate in the peroxisome/glyoxysome. Malate dehydrogenase  peroxisomal (EC 1.1.1.37), no gene assigned.
- Coenzyme A + Nicotinamide adenine dinucleotide + Pyruvate <-> Acetyl-CoA + CO2 + Nicotinamide adenine dinucleotide - reduced in the mitochondria. Pyruvate dehydrogenase (EC 2.3.1.12), no gene assigned.
- GTP + Oxaloacetate <-> CO2 + GDP + Phosphoenolpyruvate in the mitochondria. Phosphoenolpyruvate carboxykinase (GTP) (EC 4.1.1.32), no gene assigned.
- D-Glycerate 2-phosphate <-> H2O + Phosphoenolpyruvate in the mitochondria. Enolase, mitochondria (EC 4.2.1.11), no gene assigned.
- 3-Phospho-D-glycerate <-> D-Glycerate 2-phosphate in the flagellum. Phosphoglycerate mutase, flagellar (EC 5.4.2.12), no gene assigned.
- D-Glycerate 2-phosphate <-> H2O + Phosphoenolpyruvate in the flagellum. Enolase, flagellar (EC 4.2.1.11), no gene assigned.
- 3-Phospho-D-glycerate <-> D-Glycerate 2-phosphate in the mitochondria. Phosphoglycerate mutase, mitochondria (EC 5.4.2.12), no gene assigned.
- Nicotinamide adenine dinucleotide + L-Lactate <-> H+ + Nicotinamide adenine dinucleotide - reduced + Pyruvate in the peroxisome/glyoxysome. (S)-Lactate:NAD+ oxidoreductase Glycolysis / Gluconeogenesis / Pyruvate metabolism EC:1.1.1.27, no gene assigned.
- Nicotinamide adenine dinucleotide + Glycerol 3-phosphate <-> H+ + Nicotinamide adenine dinucleotide - reduced + Dihydroxyacetone phosphate in the peroxisome/glyoxysome. Sn-Glycerol-3-phosphate:NAD+ 2-oxidoreductase Glycerophospholipid metabolism EC:1.1.1.8 (EC 1.1.1.94), no gene assigned.
- H+ + Carbamoyl phosphate + D-Glucose <-> D-Glucose 6-phosphate + CO2 + Ammonium in the endoplasmic reticulum. Carbamoyl phosphate phosphotransferase, endoplasmic reticulum, no gene assigned.
- D-Glucose 6-phosphate + H2O <-> Phosphate + D-Glucose in the endoplasmic reticulum. Glucose-6-phosphate phosphatase, edoplasmic reticular (EC 3.1.3.9), no gene assigned.
- Glycogen <-> Branching glycogen in the cytosol. 1,4-alpha-glucan branching enzyme (glycogen -> bglycogen) (EC 2.4.1.18), no gene assigned.
- Branching glycogen + Phosphate <-> D-Glucose 1-phosphate in the cytosol. Glycogen phosphorylase (EC 2.4.1.1), no gene assigned.
- Glycogen + Phosphate <-> D-Glucose 1-phosphate in the cytosol. Glycogen phosphorylase, no gene assigned.
- ATP + D-Glucose 1-phosphate + H+ <-> ADPglucose + Diphosphate in the cytosol. Glucose-1-phosphate adenylyltransferase (EC 2.7.7.27), no gene assigned.
- ADPglucose <-> ADP + Glycogen + H+ in the cytosol. Glycogen synthase (ADPGlc) (EC 2.4.1.21), no gene assigned.
- Branching glycogen <-> Glycogen in the cytosol. Glycogen debranching enzyme (bglycogen -> glycogen) (EC 2.4.1.18), no gene assigned.